Pathway: Valine, leucine and isoleucine degradation - Corynebacterium glutamicum AR1
KEGG pathway cgq00280
Organism: Corynebacterium glutamicum AR1 (Prokaryotes > Bacteria > Actinomycetota > Corynebacterium)
The steps and any description are KEGG's general ones. This genome's genes are matched to them by orthology.
Only part of this genome's gene assignments is listed here.
Class: Metabolism > Amino acid metabolism

Propanoyl-CoA metabolism, propanoyl-CoA => succinyl-CoA (module M00741, complete in this genome):
(1) Propanoyl-CoA => (S)-Methylmalonyl-CoA. ATP + Propanoyl-CoA + HCO3- <=> ADP + Orthophosphate + (S)-Methylmalonyl-CoA (R01859, EC 6.4.1.3). Catalysed by acetyl-CoA/propionyl-CoA/long-chain acyl-CoA carboxylase, biotin carboxylase, biotin carboxyl carrier protein: CGLAR1_03950; propionyl-CoA/long-chain acyl-CoA carboxylase carboxyl transferase subunit: CGLAR1_03985, CGLAR1_03990; acyl-CoA carboxylase epsilon subunit: CGLAR1_03980.
(2) (S)-Methylmalonyl-CoA <=> (R)-Methylmalonyl-CoA. (R)-Methylmalonyl-CoA <=> (S)-Methylmalonyl-CoA (R02765, EC 5.1.99.1). Catalysed by methylmalonyl-CoA/ethylmalonyl-CoA epimerase: CGLAR1_06450.
(3) (R)-Methylmalonyl-CoA <=> Succinyl-CoA (R00833, EC 5.4.99.2). Catalysed by methylmalonyl-CoA mutase: CGLAR1_08050, CGLAR1_08055.

Further reactions:
L-Leucine <=> 4-Methyl-2-oxopentanoate. L-Leucine + 2-Oxoglutarate <=> 4-Methyl-2-oxopentanoate + L-Glutamate (R01090, EC 2.6.1.42). Catalysed by branched-chain amino acid aminotransferase: CGLAR1_10325.
Enzyme N6-(dihydrolipoyl)lysine => Enzyme N6-(lipoyl)lysine. Enzyme N6-(dihydrolipoyl)lysine + NAD+ <=> Enzyme N6-(lipoyl)lysine + NADH + H+ (R07618, EC 1.8.1.4). Catalysed by dihydrolipoyl dehydrogenase: CGLAR1_02230.
Acetyl-CoA <=> Acetoacetyl-CoA. 2 Acetyl-CoA <=> CoA + Acetoacetyl-CoA (R00238, EC 2.3.1.9). Catalysed by acetyl-CoA C-acetyltransferase: CGLAR1_06190, CGLAR1_11305.
(S)-Methylmalonate semialdehyde => Methylmalonate. (S)-Methylmalonate semialdehyde + NAD+ + H2O <=> Methylmalonate + NADH + H+ (R03869, EC 1.2.1.3). Catalysed by aldehyde dehydrogenase (NAD+): CGLAR1_03210, CGLAR1_12810.
Acetoacetate <=> Acetoacetyl-CoA. Succinyl-CoA + Acetoacetate <=> Succinate + Acetoacetyl-CoA (R00410, EC 2.8.3.5). Catalysed by 3-oxoacid CoA-transferase subunit A: CGLAR1_06180, CGLAR1_11295; 3-oxoacid CoA-transferase subunit B: CGLAR1_06185, CGLAR1_11290.
L-Valine <=> 3-Methyl-2-oxobutanoic acid. L-Valine + 2-Oxoglutarate <=> 3-Methyl-2-oxobutanoic acid + L-Glutamate (R01214, EC 2.6.1.42). Catalysed by branched-chain amino acid aminotransferase: CGLAR1_10325.
2-Methyl-3-oxopropanoate => Propanoyl-CoA. 2-Methyl-3-oxopropanoate + CoA + NAD+ <=> Propanoyl-CoA + CO2 + NADH + H+ (R00922, EC 1.2.1.27). Catalysed by malonate-semialdehyde dehydrogenase (acetylating) / methylmalonate-semialdehyde dehydrogenase: CGLAR1_01095.
L-Isoleucine <=> (S)-3-Methyl-2-oxopentanoic acid. L-Isoleucine + 2-Oxoglutarate <=> (S)-3-Methyl-2-oxopentanoic acid + L-Glutamate (R02199, EC 2.6.1.42). Catalysed by branched-chain amino acid aminotransferase: CGLAR1_10325.
L-3-Aminoisobutanoate <=> (S)-Methylmalonate semialdehyde. L-3-Aminoisobutanoate + 2-Oxoglutarate <=> (S)-Methylmalonate semialdehyde + L-Glutamate (R04188, EC 2.6.1.22). Catalysed by 4-aminobutyrate aminotransferase / (S)-3-amino-2-methylpropionate transaminase / 5-aminovalerate transaminase: CGLAR1_02830.

Modules complete in this genome:
Propanoyl-CoA metabolism, propanoyl-CoA => succinyl-CoA (M00741)
